Glycerolipid metabolism in Megasphaera sp. NM10
Subsystem of 1273103.0 (lanl/friendlyNets), a genome-scale metabolic model of Megasphaera sp. NM10. It holds 5 reactions and 11 genes.
The model file names no subsystems; reactions are grouped by the subsystem or pathway that their identifiers have in BiGG, VMH, KEGG or MetaCyc, so a group may be only a fragment of its pathway.

1. glycerol:NAD+ 2-oxidoreductase (rxn00762_c0), EC 1.1.1.6
   Glycerol + NAD <=> Glycerone + NADH + H+  (cytosol)
   Genes: EPP19075.1 or EPP18066.1

2. ATP:glycerol 3-phosphotransferase (rxn00615_c0), EC 2.7.1.30
   ATP + Glycerol => ADP + H+ + Glycerol-3-phosphate  (cytosol)
   Genes: EPP14862.1

3. Glycerol:NAD+ oxidoreductase (rxn00763_c0), EC 1.1.1.-, 1.1.1.1, 1.1.1.21
   NAD + Glycerol <=> NADH + H+ + D-Glyceraldehyde  (cytosol)
   Genes: EPP15743.1 or EPP18062.1 or EPP16430.1 or EPP19090.1

4. D-Glyceraldehyde:NAD+ oxidoreductase (rxn01286_c0), EC 1.2.1.3
   H2O + NAD + D-Glyceraldehyde => NADH + 2 H+ + Glycerate  (cytosol)
   Genes: EPP18129.1 or EPP18130.1

5. propane-1,3-diol:NAD+ 1-oxidoreductase (rxn02235_c0), EC 1.1.1.202
   1,3-Propanediol + NAD <=> 3-Hydroxypropanal + NADH + H+  (cytosol)
   Genes: EPP16492.1 or EPP16496.1

Genes: EPP19075.1, EPP18066.1, EPP14862.1, EPP15743.1, EPP18062.1, EPP16430.1, EPP19090.1, EPP16492.1, EPP16496.1, EPP18129.1, EPP18130.1